One subsystem of Escherichia coli str. K-12 substr. MG1655 (macsbio/efmviz), a genome-scale metabolic model of Escherichia coli: 21 reactions and 16 genes.

reaction | equation | compartment | EC | gene rule | PMID
Acetolactate synthase | 2 Pyruvate -> (S)-2-Acetolactate | cytosol | 2.2.1.6 | (ilvH and ilvI) or (ilvN and ilvB) | -
Ketol-acid reductoisomerase (2,3-dihydroxy-3-methylbutanoate) | (S)-2-Acetolactate -> (R)-2,3-Dihydroxy-3-methylbutanoate | cytosol | 1.1.1.383, 1.1.1.86 | ilvC | -
Dihydroxy-acid dehydratase (2,3-dihydroxy-3-methylbutanoate) | (R)-2,3-Dihydroxy-3-methylbutanoate -> 3-Methyl-2-oxobutanoate | cytosol | 4.2.1.9 | ilvD | -
2-isopropylmalate synthase | 3-Methyl-2-oxobutanoate + Acetyl-CoA -> 3-Carboxy-3-hydroxy-4-methylpentanoate | cytosol | 2.3.3.13 | leuA | -
2-isopropylmalate hydratase | 3-Carboxy-3-hydroxy-4-methylpentanoate -> 2-Isopropylmaleate | cytosol | 4.2.1.33 | leuC and leuD | -
2-isopropylmalate hydratase | 2-Isopropylmaleate -> 3-Carboxy-3-hydroxy-4-methylpentanoate | cytosol | 4.2.1.33 | leuC and leuD | -
3-isopropylmalate dehydratase | 2-Isopropylmaleate -> 3-Carboxy-2-hydroxy-4-methylpentanoate | cytosol | 4.2.1.33 | leuD and leuC | -
3-isopropylmalate dehydrogenase | 3-Carboxy-2-hydroxy-4-methylpentanoate -> 3-Carboxy-4-methyl-2-oxopentanoate | cytosol | 1.1.1.85 | leuB | -
2-Oxo-4-methyl-3-carboxypentanoate decarboxylation | 3-Carboxy-4-methyl-2-oxopentanoate -> 4-Methyl-2-oxopentanoate | cytosol | 1.1.1.85 | leuB | -
Leucine transaminase (irreversible) | 4-Methyl-2-oxopentanoate + L-Glutamate -> 2-Oxoglutarate + L-Leucine | cytosol | 2.6.1.42, 2.6.1.6, 2.6.1.67 | tyrB or ilvE | -
Isoleucine transaminase | 2-Oxoglutarate + L-Isoleucine -> (S)-3-Methyl-2-oxopentanoate + L-Glutamate | cytosol | 2.6.1.42 | ilvE | -
Isoleucine transaminase | (S)-3-Methyl-2-oxopentanoate + L-Glutamate -> 2-Oxoglutarate + L-Isoleucine | cytosol | 2.6.1.42 | ilvE | -
Valine transaminase | 2-Oxoglutarate + L-Valine -> 3-Methyl-2-oxobutanoate + L-Glutamate | cytosol | 2.6.1.42, 2.6.1.6 | ilvE | -
Valine transaminase | 3-Methyl-2-oxobutanoate + L-Glutamate -> 2-Oxoglutarate + L-Valine | cytosol | 2.6.1.42, 2.6.1.6 | ilvE | -
3-isopropylmalate dehydratase | 3-Carboxy-2-hydroxy-4-methylpentanoate -> 2-Isopropylmaleate | cytosol | 4.2.1.33 | leuD and leuC | -
Ketol-acid reductoisomerase (2,3-dihydroxy-3-methylbutanoate) | (R)-2,3-Dihydroxy-3-methylbutanoate -> (S)-2-Acetolactate | cytosol | 1.1.1.383, 1.1.1.86 | ilvC | -
L-threonine deaminase | L-Threonine -> 2-Oxobutanoate | cytosol | 4.3.1.19 | sdaA or ilvA or sdaB or tdcB | -
2-aceto-2-hydroxybutanoate synthase | 2-Oxobutanoate + Pyruvate -> (S)-2-Aceto-2-hydroxybutanoate | cytosol | 2.2.1.6 | (ilvH and ilvI) or (ilvN and ilvB) | -
Ketol-acid reductoisomerase (2-Acetolactate) | (S)-2-Aceto-2-hydroxybutanoate -> (R)-2,3-Dihydroxy-3-methylpentanoate | cytosol | 1.1.1.86 | ilvC | -
Dihydroxy-acid dehydratase (2,3-dihydroxy-3-methylpentanoate) | (R)-2,3-Dihydroxy-3-methylpentanoate -> (S)-3-Methyl-2-oxopentanoate | cytosol | 4.2.1.9 | ilvD | -
Ketol-acid reductoisomerase (2-Acetolactate) | (R)-2,3-Dihydroxy-3-methylpentanoate -> (S)-2-Aceto-2-hydroxybutanoate | cytosol | 1.1.1.86 | ilvC | -

Subsystem: Valine, Leucine, and Isoleucine Metabolism